One subsystem of AGORA2 Lachnoclostridium nov ERR2230151, a genome-scale metabolic model of Lachnoclostridium nov ERR2230151, version 2.01: 7 reactions and 12 genes.
Reactions are grouped by the subsystem they have in other AGORA2 strains.

- L-alanine <=> D-alanine in the cytoplasm. Alanine Racemase (EC 5.1.1.1), encoded by ERR2230151.contigs.RAST.CDS.2285.
- 2 D-alanine + ATP => ADP + D-Alanyl-D-alanine + H+ + phosphate in the cytoplasm. D-alanine--D-alanine ligase (EC 6.3.2.4), no gene assigned.
- L-aspartate + ATP + L-citrulline => AMP + N(omega)-(L-Arginino)succinate + H+ + Diphosphate in the cytoplasm. Argininosuccinate Synthase (EC 6.3.4.5), encoded by ERR2230151.contigs.RAST.CDS.1212.
- N(omega)-(L-Arginino)succinate <=> L-arginine + Fumarate in the cytoplasm. Argininosuccinate Lyase (EC 4.3.2.1), encoded by ERR2230151.contigs.RAST.CDS.1154.
- L-aspartate + ATP + L-glutamine + H2O => AMP + L-asparagine + L-glutamate + H+ + Diphosphate in the cytoplasm. Asparagine Synthase (Glutamine-Hydrolysing) (EC 6.3.5.4), encoded by ERR2230151.contigs.RAST.CDS.2709.
- 2-Oxoglutarate + L-aspartate <=> L-glutamate + Oxaloacetate in the cytoplasm. Aspartate Transaminase (EC 2.6.1.1), encoded by ERR2230151.contigs.RAST.CDS.2411 or ERR2230151.contigs.RAST.CDS.1004 or ERR2230151.contigs.RAST.CDS.3962 or ERR2230151.contigs.RAST.CDS.3029 or ERR2230151.contigs.RAST.CDS.257 or ERR2230151.contigs.RAST.CDS.1483 or ERR2230151.contigs.RAST.CDS.211.
- L-aspartate + ATP + Ammonium => AMP + L-asparagine + H+ + Diphosphate in the cytoplasm. asparagine synthetase (EC 6.3.1.1), encoded by ERR2230151.contigs.RAST.CDS.994.

Subsystem: Alanine and aspartate metabolism